AGORA2 Bacillus atrophaeus 1013 2: O-glycan degradation
Organism: Bacillus atrophaeus 1013 2
4 reactions and 1 gene.

1. GD1b synthase
   CMP-N-acetyl-beta-neuraminate(2-) + ganglioside GM1 <-> CMP + GD1b + H+  (cytosol)
   Genes: BATR132_RS01080

2. GD2 synthase
   N-Acetyl-D-galactosaminyl-1,4-beta-N-acetylneuraminyl-2,3-alpha-D- galactosyl-1,4-beta-D-glucosylceramide + CMP-N-acetyl-beta-neuraminate(2-) <-> CMP + GD2 + H+  (cytosol)
   Genes: BATR132_RS01080

3. GQ1 synthase
   CMP-N-acetyl-beta-neuraminate(2-) + GT1a <-> CMP + GQ1 + H+  (cytosol)
   Genes: BATR132_RS01080

4. GT1b synthase
   CMP-N-acetyl-beta-neuraminate(2-) + N-acetylneuraminosyl-D-galactosyl-N-acetyl-D-galactosaminyl-(N-acetylneuraminosyl)-D-galactosyl-D-glucosylceramide dianion <-> CMP + GT1b + H+  (cytosol)
   Genes: BATR132_RS01080